Pyrimidine catabolism in Escherichia coli KTE216
Subsystem of AGORA2 Escherichia coli KTE216, a genome-scale metabolic model of Escherichia coli KTE216, version 2.01. It holds 16 reactions and 21 genes.

1. ATP:2-deoxy-5-hydroxymethylcytidine-5-diphosphate phosphotransferase (2DOHMC5DPT)
   2-Deoxy-5-hydroxymethylcytidine-5-diphosphate + ATP ⇌ 2-Deoxy-5-hydroxymethylcytidine-5-triphosphate + ADP  (cytosol)
   Genes: WP_000963841.1

2. Cytosine Deaminase (CSND), EC 3.5.4.1
   cytosine + H2O + H+ → Ammonium + uracil  (cytosol)
   Genes: A177_RS15855 or WP_001295811.1

3. Pyrimidine-Nucleoside Phosphorylase (Uracil) (PYNP2r), EC 2.4.2.2, 2.4.2.3
   phosphate + Uridine ⇌ alpha-D-Ribose 1-phosphate + uracil  (cytosol)
   Genes: A177_RS21535 or WP_000045178.1

4. dCTP aminohydrolase (dUMP-forming) (DCTPAH)
   dCTP + 2 H2O → dUMP + Ammonium + Diphosphate  (cytosol)
   Genes: A177_RS05965 or WP_000553553.1

5. 5-Nucleotidase (dUMP) (NTD1), EC 3.1.3.5, 3.1.3.89
   dUMP + H2O → Deoxyuridine + phosphate  (cytosol)
   Genes: (A177_RS15220 or A177_RS20950) or A177_RS03160

6. Dihydropyrimidinase (5, 6-Dihydrouracil) (DHPM1), EC 3.5.2.2
   5,6-dihydrouracil + H2O → N-carbamoyl-beta-alaninate + H+  (cytosol)
   Genes: WP_001546093.1 or (A177_RS19610 or A177_RS24760)

7. Dihydropyrimidinase (Dihydrothymine) (DHPM2), EC 3.5.2.2
   5,6-dihydrothymine + H2O → 3-Ureidoisobutyrate + H+  (cytosol)
   Genes: WP_001546093.1 or (A177_RS24760 or A177_RS19610)

8. DUTP Diphosphatase (DUTPDP), EC 3.6.1.-, 3.6.1.23, 3.6.1.9
   dUTP + H2O → dUMP + H+ + Diphosphate  (cytosol)
   Genes: (WP_000976070.1 or A177_RS22580) or (WP_000892317.1 or WP_001296428.1 or A177_RS01015)

9. 5-Methylcytosine aminohydrolase (MCSNAH1r), EC 3.5.4.1
   5-Methylcytosine + H2O + H+ → Ammonium + Thymine  (cytosol)
   Genes: WP_001295811.1 or A177_RS15855

10. Thymidine Phosphorylase (TMDPP), EC 2.4.2.2, 2.4.2.4
   phosphate + Thymidine ⇌ 2-Deoxy-D-ribose 1-phosphate + Thymine  (cytosol)
   Genes: A177_RS17480 or WP_000477831.1

11. 5-Nucleotidase (UMP) (NTD2), EC 3.1.3.5
   H2O + UMP → phosphate + Uridine  (cytosol)
   Genes: A177_RS20950 or A177_RS15220

12. 5-Nucleotidase (dCMP) (NTD3), EC 3.1.3.5, 3.1.3.89
   dCMP + H2O → Deoxycytidine + phosphate  (cytosol)
   Genes: A177_RS20950 or A177_RS15220

13. Deoxycytidine Deaminase (DCYTD), EC 3.5.4.5
   Deoxycytidine + H2O + H+ → Deoxyuridine + Ammonium  (cytosol)
   Genes: (WP_000553553.1 or A177_RS05965) or A177_RS14970

14. 5-Nucleotidase (CMP) (NTD4), EC 3.1.3.5, 3.1.3.91
   CMP + H2O → Cytidine + phosphate  (cytosol)
   Genes: A177_RS20950 or A177_RS15220

15. Cytidine Deaminase (CYTD), EC 3.5.4.5
   Cytidine + H2O + H+ → Ammonium + Uridine  (cytosol)
   Genes: (A177_RS05965 or WP_000553553.1) or A177_RS14970

16. 5-Nucleotidase (dTMP) (NTD5), EC 3.1.3.35, 3.1.3.5, 3.1.3.89
   dTMP + H2O → phosphate + Thymidine  (cytosol)
   Genes: A177_RS15220 or A177_RS20950